One subsystem of Path2Models BMID000000141193, a genome-scale metabolic model of Capnocytophaga ochracea (strain ATCC 27872 / DSM 7271 / JCM 12966 / VPI 2845): 8 reactions and 10 genes.
The model assigns no subsystems; reactions are grouped by the KEGG pathway of their KEGG reaction, so a group may be only a fragment of its pathway. Arrows are two-way because the pipeline did not curate directions.

reaction | equation | compartment | EC | gene rule | PMID
5,10-Methylenetetrahydrofolate:glycine hydroxymethyltransferase | (6R)-5,10-methylenetetrahydrofolate + H2O + glycine <=> L-serine + (6S)-5,6,7,8-tetrahydrofolate | intracellular | 2.1.2.1 | glyA [Coch_1617] or MetaCyc_GH5D_1664_MONOMER | -
RXN-5341.c | H2O + linamarin <=> beta-D-glucose + 2-hydroxy-2-methylpropanenitrile | intracellular | 3.2.1.21 | COCH_RS02260 [Coch_0447] or bglX [Coch_1012] or COCH_RS05685 [Coch_1132] | -
RXN-9674.c | beta-D-glucose + (2R)-2-hydroxy-2-methylbutanenitrile <=> lotaustralin + H2O | intracellular | 3.2.1.21 | COCH_RS02260 [Coch_0447] or bglX [Coch_1012] or COCH_RS05685 [Coch_1132] | -
RXN-9588.c | H2O + dhurrin <=> beta-D-glucose + (S)-4-hydroxymandelonitrile | intracellular | 3.2.1.-, 3.2.1.21 | COCH_RS02260 [Coch_0447] or bglX [Coch_1012] or COCH_RS05685 [Coch_1132] | -
amygdalin beta-glucosidase | H2O + (R)-amygdalin <=> (R)-prunasin + D-glucopyranose | intracellular | 3.2.1.117, 3.2.1.21 | COCH_RS02260 [Coch_0447] or bglX [Coch_1012] or COCH_RS05685 [Coch_1132] | -
(R)-Prunasin beta-D-glucohydrolase | H2O + (R)-prunasin <=> mandelonitrile + D-glucopyranose | intracellular | 3.2.1.118, 3.2.1.21 | COCH_RS02260 [Coch_0447] or bglX [Coch_1012] or COCH_RS05685 [Coch_1132] | -
L-aspartate:ammonia ligase (AMP-forming) | H(+) + diphosphate(3-) + AMP + L-asparagine zwitterion <=> NH4(+) + ATP + L-aspartate(1-) | intracellular | 6.3.1.1, 6.3.5.4 | asnA [Coch_1703] or COCH_RS01345 [Coch_0263] or ansB [Coch_1606] or MetaCyc_GH5D_1750_MONOMER | -
L-Asparagine amidohydrolase | NH4(+) + L-aspartate(1-) <=> L-asparagine zwitterion + H2O | intracellular | 3.5.1.1, 3.5.1.38, 3.5.5.4 | COCH_RS01345 [Coch_0263] or ansB [Coch_1606] or asnA [Coch_1703] or MetaCyc_GH5D_1653_MONOMER | -

Genes: asnA, COCH_RS01345, ansB, MetaCyc_GH5D_1750_MONOMER, MetaCyc_GH5D_1653_MONOMER, glyA, MetaCyc_GH5D_1664_MONOMER, COCH_RS02260, bglX, COCH_RS05685

Subsystem: Cyanoamino acid metabolism